One subsystem of lane122s000606_bin.2.s (franciscozorrilla/soil_auxo), a genome-scale metabolic model of an organism or community that the file does not name: 26 reactions and 9 genes.
The model file names no subsystems; reactions are grouped by the subsystem or pathway that their identifiers have in BiGG, VMH, KEGG or MetaCyc, so a group may be only a fragment of its pathway.

1. 2 5 diketo D gluconate transport via diffusion  extracellular to periplasm
   2,5-diketo-D-gluconate [extracellular space] <=> 2,5-diketo-D-gluconate [periplasm]

2. 3-methylbutanoic acid transport via diffusion (extracellular to periplasm)
   3-Methylbutanoic acid [extracellular space] <=> 3-Methylbutanoic acid [periplasm]
   Genes: NODE_35_length_10068_cov_1_340907_7

3. 4-Hydroxybenzoate transport (extracellular)
   4-Hydroxybenzoate [extracellular space] <=> 4-Hydroxybenzoate [periplasm]
   Genes: NODE_35_length_10068_cov_1_340907_7

4. Arsenate transporter (extracellular to periplasm)
   Arsenate [extracellular space] <=> Arsenate [periplasm]
   Genes: NODE_35_length_10068_cov_1_340907_7

5. Benzoate transport via diffusion (extracellular to periplasm)
   Benzoate [extracellular space] <=> Benzoate [periplasm]
   Genes: NODE_35_length_10068_cov_1_340907_7

6. Chloramphenicol transport via TolC system
   Chloramphenicol [periplasm] + H+ [periplasm] => Chloramphenicol [extracellular space] + H+ [cytosol]
   Genes: NODE_120_length_6361_cov_1_498568_2 and NODE_660_length_2236_cov_0_996758_4 and NODE_96_length_7012_cov_0_745350_1

7. Co transport via diffusion (extracellular to periplasm)
   Carbon monoxide [extracellular space] <=> Carbon monoxide [periplasm]
   Genes: none (spontaneous)

8. Doxorubicin transport via TolC system
   Doxorubicin [periplasm] + H+ [periplasm] => Doxorubicin [extracellular space] + H+ [cytosol]
   Genes: NODE_120_length_6361_cov_1_498568_2 and NODE_660_length_2236_cov_0_996758_4 and NODE_96_length_7012_cov_0_745350_1

9. Ferric-dicitrate transport via ton system (extracellular)
   Fe(III)dicitrate [extracellular space] + H+ [periplasm] => Fe(III)dicitrate [periplasm] + H+ [cytosol]
   Genes: (NODE_354_length_3585_cov_1_097206_3 and NODE_354_length_3585_cov_1_097206_4) or (NODE_354_length_3585_cov_1_097206_3 and NODE_35_length_10068_cov_1_340907_10) or (NODE_354_length_3585_cov_1_097206_3 and NODE_354_length_3585_cov_1_097206_4 and NODE_865_length_1802_cov_0_972754_1)

10. Fe-enterobactin transport via ton system (extracellular)
   Fe-enterobactin [extracellular space] + H+ [periplasm] => Fe-enterobactin [periplasm] + H+ [cytosol]
   Genes: (NODE_354_length_3585_cov_1_097206_3 and NODE_354_length_3585_cov_1_097206_4) or (NODE_354_length_3585_cov_1_097206_3 and NODE_35_length_10068_cov_1_340907_10)

11. Fusidic acid transport via TolC system
   Fusidic acid [periplasm] + H+ [periplasm] => Fusidic acid [extracellular space] + H+ [cytosol]
   Genes: NODE_120_length_6361_cov_1_498568_2 and NODE_660_length_2236_cov_0_996758_4 and NODE_96_length_7012_cov_0_745350_1

12. Guanine transport via diffusion (extracellular to periplasm)
   Guanine [extracellular space] <=> Guanine [periplasm]
   Genes: NODE_35_length_10068_cov_1_340907_7

13. L-cysteate transport via ABC system  (extracellular to periplasm)
   L-Cysteate [extracellular space] <=> L-Cysteate [periplasm]
   Genes: NODE_35_length_10068_cov_1_340907_7

14. Maltohexaose transport via diffusion (extracellular to periplasm) irreversible
   Maltohexaose [extracellular space] => Maltohexaose [periplasm]

15. MaltopentaoseMaltotriose transport via diffusion (extracellular to periplasm) irreversible
   Maltopentaose [extracellular space] => Maltopentaose [periplasm]

16. Oxalate:Formate antiporter (extracellular to periplasm)
   Oxalate [extracellular space] <=> Oxalate [periplasm]
   Genes: NODE_35_length_10068_cov_1_340907_7

17. Protoheme transport irreversible out via diffusion (periplasm to extracellular)
   Protoheme [periplasm] => Protoheme [extracellular space]

18. Propanol transport via diffusion (extracellular to periplasm)
   1-Propanol [extracellular space] <=> 1-Propanol [periplasm]
   Genes: NODE_35_length_10068_cov_1_340907_7

19. Pentanoate transport via diffusion (extracellular to periplasm)
   Pentanoate [extracellular space] <=> Pentanoate [periplasm]
   Genes: NODE_35_length_10068_cov_1_340907_7

20. R 3 Hydroxy acid transport diffusion C141  extracellularperiplasm
   3 hydroxy cis myristol 7 en [periplasm] <=> 3 hydroxy cis myristol 7 en [extracellular space]

21. R 3 Hydroxy acid transport diffusion C60  extracellular to periplasm
   3 hydroxyhexanoic acid [periplasm] <=> 3 hydroxyhexanoic acid [extracellular space]

22. Salmochelin S4 Fe III transport via ton system extracellular
   H+ [periplasm] + Salmochelin-S4-Fe-III [extracellular space] => H+ [cytosol] + Salmochelin-S4-Fe-III [periplasm]
   Genes: (NODE_354_length_3585_cov_1_097206_3 and NODE_354_length_3585_cov_1_097206_4) or (NODE_354_length_3585_cov_1_097206_3 and NODE_35_length_10068_cov_1_340907_10) or (NODE_137_length_6129_cov_1_158295_5 and NODE_354_length_3585_cov_1_097206_3 and NODE_354_length_3585_cov_1_097206_4)

23. Toluene  outer membrane porin transport
   Toluene [extracellular space] <=> Toluene [periplasm]
   Genes: NODE_35_length_10068_cov_1_340907_7

24. Tetracycline transport via TolC system
   H+ [periplasm] + Tetracycline [periplasm] => H+ [cytosol] + Tetracycline [extracellular space]
   Genes: NODE_120_length_6361_cov_1_498568_2 and NODE_660_length_2236_cov_0_996758_4 and NODE_96_length_7012_cov_0_745350_1

25. Novobiocin transport via diffusion (extracellular to periplasm)
   Novobiocin [extracellular space] <=> Novobiocin [periplasm]
   Genes: none (spontaneous)

26. Novobiocin transport via TolC system
   H+ [periplasm] + Novobiocin [periplasm] => H+ [cytosol] + Novobiocin [extracellular space]
   Genes: NODE_120_length_6361_cov_1_498568_2 and NODE_660_length_2236_cov_0_996758_4 and NODE_96_length_7012_cov_0_745350_1

Genes: NODE_35_length_10068_cov_1_340907_7, NODE_120_length_6361_cov_1_498568_2, NODE_660_length_2236_cov_0_996758_4, NODE_96_length_7012_cov_0_745350_1, NODE_354_length_3585_cov_1_097206_3, NODE_354_length_3585_cov_1_097206_4, NODE_35_length_10068_cov_1_340907_10, NODE_865_length_1802_cov_0_972754_1, NODE_137_length_6129_cov_1_158295_5

Subsystem: Transport, Outer Membrane